beta-Alanine metabolism in Acidaminococcus fermentans DSM 20731
Subsystem of . (ModelSEED/MicrobiomeNotebooks), a genome-scale metabolic model of Acidaminococcus fermentans DSM 20731. It holds 3 reactions and 1 gene.
The model file names no subsystems; reactions are grouped by the subsystem or pathway that their identifiers have in BiGG, VMH, KEGG or MetaCyc, so a group may be only a fragment of its pathway.

- NADPH + CO2 + Acetyl-CoA → NADP + CoA + 3-Oxopropanoate in the cytosol. 3-Oxopropanoate:NADP+ oxidoreductase (decarboxylating, CoA-acetylating) (EC 1.2.1.18), no gene assigned.
- 3-Oxopropanoate + L-Alanine → Pyruvate + beta-Alanine in the cytosol. L-Alanine:3-oxopropanoate aminotransferase (EC 2.6.1.18), no gene assigned.
- ATP + beta-Alanine + Pantoate → PPi + AMP + 2 H+ + PAN in the cytosol. (R)-Pantoate:beta-alanine ligase (AMP-forming) (EC 6.3.2.1), encoded by KEEIED_04090.